C_beijerinckii_13821 (DriesClose/Validation-PaRMMoSaHN): ursodeoxycholate biosynthesis (bacteria)
Organism: an organism or community that the file does not name
4 reactions and 1 gene.

- NAD + Cholate -> H+ + NADH + 3alpha,12alpha-Dihydroxy-7-oxo-5beta-cholanate in the cytosol. 3alpha,7alpha,12alpha-Trihydroxy-5beta-cholanate:NAD+ 7-oxidoreductase (EC 1.1.1.159), encoded by EGBHEG_14800.
- NAD + Chenodiol -> H+ + NADH + (3alpha,5beta)-3-hydroxy-7-oxocholan-24-oate in the cytosol. chenodeoxycholate dehydrogenase chenodeoxycholate dehydrogenase (EC 1.1.1.159), encoded by EGBHEG_14800.
- NAD [cytosol] + Cholate [extracellular space] -> H+ [cytosol] + NADH [cytosol] + 3alpha,12alpha-Dihydroxy-7-oxo-5beta-cholanate [extracellular space]. 7-alpha hydroxysteroid dehydrogenase, NAD+ dependent, cholate specific (EC 1.1.1.159), encoded by EGBHEG_14800.
- NAD [cytosol] + Chenodiol [extracellular space] -> H+ [cytosol] + NADH [cytosol] + (3alpha,5beta)-3-hydroxy-7-oxocholan-24-oate [extracellular space]. 7-alpha hydroxysteroid dehydrogenase, NAD+ dependent (EC 1.1.1.159), encoded by EGBHEG_14800.